Amino acid metabolism: Valine, Leucine and Isoleucine biosynthesis in an organism or community that the file does not name
Subsystem of SRR9206504.asm1 (Gibbons-Lab/2021_microbiome_course_data), a genome-scale metabolic model of an organism or community that the file does not name. It holds 3 reactions and 3 genes.
The model file names no subsystems; reactions are grouped by the subsystem or pathway that their identifiers have in BiGG, VMH, KEGG or MetaCyc, so a group may be only a fragment of its pathway.

1. Acetolactate synthase (step 2) (ACLSb)
   2-(alpha-Hydroxyethyl)thiamine diphosphate + Pyruvate => (S)-2-Acetolactate + Thiamine diphosphate  (cytosol)
   Genes: k141_25_32 or k141_33_143

2. Ketol-acid reductoisomerase (KARI_1)
   (S)-2-Aceto-2-hydroxybutanoate => (R)-3-Hydroxy-3-methyl-2-oxopentanoate  (cytosol)
   Genes: k141_33_140

3. Ketol-acid reductoisomerase, (R)-2,3-Dihydroxy-3-methylpentanoate forming (KARI_23dhmp_1)
   (R)-3-Hydroxy-3-methyl-2-oxopentanoate + H+ + NADPH => (R)-2,3-Dihydroxy-3-methylpentanoate + NADP+  (cytosol)
   Genes: k141_33_140

Genes: k141_25_32, k141_33_143, k141_33_140